A KEGG organism pathway
Organism: Corynebacterium riegelii (Prokaryotes > Bacteria > Actinomycetota > Corynebacterium)
Projected from a reference pathway through KEGG orthologs, so not all of it need apply to this organism.
Only part of this genome's gene assignments is listed here. (part 2 of 2)

[Further reactions]
trans,trans-Farnesyl diphosphate <=> di-trans,poly-cis-Undecaprenyl diphosphate. trans,trans-Farnesyl diphosphate + 8 Isopentenyl diphosphate <=> di-trans,poly-cis-Undecaprenyl diphosphate + 8 Diphosphate (R06447, EC 2.5.1.31). Catalysed by undecaprenyl diphosphate synthase: AK829_00715.
Acetyl-CoA <=> Malonyl-CoA. ATP + Acetyl-CoA + HCO3- <=> ADP + Orthophosphate + Malonyl-CoA (R00742, EC 6.4.1.2). Catalysed by acetyl-CoA/propionyl-CoA/long-chain acyl-CoA carboxylase, biotin carboxylase, biotin carboxyl carrier protein: AK829_07290, AK829_07425.
Acetate <=> Acetyl-CoA. ATP + Acetate + CoA <=> AMP + Diphosphate + Acetyl-CoA (R00235, EC 6.2.1.1). Catalysed by acetyl-CoA synthetase: AK829_03515.
Acetaldehyde <=> Acetate. Acetaldehyde + NADP+ + H2O <=> Acetate + NADPH + H+ (R00711, EC 1.2.1.-). Catalysed by aldehyde dehydrogenase: AK829_11250.
Pyruvate <=> Phosphoenolpyruvate. ATP + Pyruvate <=> ADP + Phosphoenolpyruvate (R00200, EC 2.7.1.40). Catalysed by pyruvate kinase: AK829_01855.
Pyruvate <=> Acetyl-CoA. Pyruvate + CoA + NAD+ <=> Acetyl-CoA + CO2 + NADH + H+ (R00209, EC 1.2.1.104). Catalysed by pyruvate dehydrogenase E1 component: AK829_01095; dihydrolipoyl dehydrogenase: AK829_08860; pyruvate dehydrogenase E2 component (dihydrolipoyllysine-residue acetyltransferase): AK829_01365.
Oxaloacetate <=> Phosphoenolpyruvate. GTP + Oxaloacetate <=> GDP + Phosphoenolpyruvate + CO2 (R00431, EC 4.1.1.32). Catalysed by phosphoenolpyruvate carboxykinase (GTP): AK829_10940.
Oxaloacetate <=> Phosphoenolpyruvate. ITP + Oxaloacetate <=> IDP + Phosphoenolpyruvate + CO2 (R00726, EC 4.1.1.32). Catalysed by phosphoenolpyruvate carboxykinase (GTP): AK829_10940.
L-Tyrosine <=> 3-(4-Hydroxyphenyl)pyruvate. L-Tyrosine + 2-Oxoglutarate <=> 3-(4-Hydroxyphenyl)pyruvate + L-Glutamate (R00734, EC 2.6.1.9). Catalysed by histidinol-phosphate aminotransferase: AK829_01800, AK829_05650.
Isopentenyl diphosphate + Geranyl diphosphate <=> 2-cis,6-trans-Farnesyl diphosphate. Geranyl diphosphate + Isopentenyl diphosphate <=> 2-cis,6-trans-Farnesyl diphosphate + Diphosphate (R08528, EC 2.5.1.68). Catalysed by short-chain Z-isoprenyl diphosphate synthase: AK829_05555.
Dimethylallyl diphosphate <=> tRNA containing 6-isopentenyladenosine. Dimethylallyl diphosphate + tRNA adenine <=> Diphosphate + tRNA containing 6-isopentenyladenosine (R01122, EC 2.5.1.75). Catalysed by tRNA dimethylallyltransferase: AK829_02495.
Dimethylallyl diphosphate <=> 1-Hydroxy-2-methyl-2-butenyl 4-diphosphate. Dimethylallyl diphosphate + 2 Oxidized ferredoxin + H2O <=> 1-Hydroxy-2-methyl-2-butenyl 4-diphosphate + 2 Reduced ferredoxin + 2 H+ (R08210, EC 1.17.7.4). Catalysed by 4-hydroxy-3-methylbut-2-en-1-yl diphosphate reductase: AK829_05475.
(S)-2-Acetolactate <=> (R)-Acetoin. (S)-2-Acetolactate <=> (R)-Acetoin + CO2 (R02948, EC 4.1.1.5). Catalysed by acetolactate decarboxylase: AK829_07215.
Diacetyl <=> (S)-Acetoin. Diacetyl + NADH + H+ <=> (S)-Acetoin + NAD+ (R09078, EC 1.1.1.304). Catalysed by meso-butanediol dehydrogenase / (S,S)-butanediol dehydrogenase / diacetyl reductase: AK829_07195.
L-Valine <=> 3-Methyl-2-oxobutanoic acid. L-Valine + Pyruvate <=> 3-Methyl-2-oxobutanoic acid + L-Alanine (R01215, EC 2.6.1.66). Catalysed by alanine-synthesizing transaminase: AK829_11080.
2-Oxoglutarate <=> Succinyl-CoA. 2-Oxoglutarate + CoA + NAD+ <=> Succinyl-CoA + CO2 + NADH + H+ (R08549, EC 1.2.1.105). Catalysed by dihydrolipoyl dehydrogenase: AK829_08860; multifunctional 2-oxoglutarate metabolism enzyme: kgd (AK829_04945).
L-Glutamate <=> L-Glutamyl 5-phosphate. ATP + L-Glutamate <=> ADP + L-Glutamyl 5-phosphate (R00239, EC 2.7.2.11). Catalysed by glutamate 5-kinase: AK829_00460.
L-Glutamate <=> N-Acetyl-L-glutamate. Acetyl-CoA + L-Glutamate <=> CoA + N-Acetyl-L-glutamate (R00259, EC 2.3.1.1). Catalysed by glutamate N-acetyltransferase / amino-acid N-acetyltransferase: AK829_03895; N-acetylglutamate synthase: AK829_11520.
N-Acetyl-L-glutamate <=> N-Acetyl-L-glutamate 5-phosphate. ATP + N-Acetyl-L-glutamate <=> ADP + N-Acetyl-L-glutamate 5-phosphate (R02649, EC 2.7.2.8). Catalysed by acetylglutamate kinase: AK829_03890.
Uroporphyrinogen I <=> Coproporphyrinogen I. Uroporphyrinogen I <=> Coproporphyrinogen I + 4 CO2 (R04972, EC 4.1.1.37). Catalysed by uroporphyrinogen decarboxylase: AK829_08685.
Heme <=> Heme O. Heme + H2O + trans,trans-Farnesyl diphosphate <=> Heme O + Diphosphate (R07411, EC 2.5.1.141). Catalysed by heme o synthase: AK829_03190.
Heme O <=> Heme A. Heme O + H2O + 2 Acceptor <=> Heme A + 2 Reduced acceptor (R07412, EC 1.17.99.9). Catalysed by heme a synthase: AK829_03200.
Heme <=> Biliverdin. Heme + 6 Reduced ferredoxin + 3 Oxygen + 6 H+ <=> Biliverdin + Fe2+ + CO + 6 Oxidized ferredoxin + 3 H2O (R11579, EC 1.14.15.20). Catalysed by heme oxygenase (biliverdin-producing, ferredoxin): AK829_05765.
3-Phospho-D-glycerate <=> 3-Phospho-D-glyceroyl phosphate. ATP + 3-Phospho-D-glycerate <=> ADP + 3-Phospho-D-glyceroyl phosphate (R01512, EC 2.7.2.3). Catalysed by phosphoglycerate kinase: pgk (AK829_03150).
3-Phospho-D-glycerate <=> 3-Phosphonooxypyruvate. 3-Phospho-D-glycerate + NAD+ <=> 3-Phosphonooxypyruvate + NADH + H+ (R01513, EC 1.1.1.95). Catalysed by D-3-phosphoglycerate dehydrogenase / 2-oxoglutarate reductase: AK829_04305.
L-Serine <=> Pyruvate. L-Serine <=> Pyruvate + Ammonia (R00220, EC 4.3.1.17, 4.3.1.19). Catalysed by L-serine dehydratase: AK829_02880; threonine dehydratase: AK829_01725.
L-Serine <=> O-Phospho-L-serine. O-Phospho-L-serine + H2O <=> L-Serine + Orthophosphate (R00582, EC 3.1.3.3). Catalysed by phosphoserine phosphatase: AK829_00110.
O-Phospho-L-serine <=> 3-Phosphonooxypyruvate. O-Phospho-L-serine + 2-Oxoglutarate <=> 3-Phosphonooxypyruvate + L-Glutamate (R04173, EC 2.6.1.52). Catalysed by phosphoserine aminotransferase: AK829_06235.
L-Cystathionine <=> L-Homocysteine. L-Cystathionine + H2O <=> L-Homocysteine + Ammonia + Pyruvate (R01286, EC 4.4.1.13). Catalysed by cysteine-S-conjugate beta-lyase: AK829_00600.
2-(2'-Methylthio)ethylmalic acid <=> 3-(2'-Methylthio)ethylmalic acid (R08620, EC 4.2.1.170). Catalysed by 3-isopropylmalate/(R)-2-methylmalate dehydratase large subunit: AK829_04145.
2-Oxo-5-methylthiopentanoic acid <=> Homomethionine. 2-Oxo-5-methylthiopentanoic acid + L-Amino acid <=> Homomethionine + 2-Oxo acid (R08622, EC 2.6.1.-). Catalysed by branched-chain amino acid aminotransferase: AK829_01380.
L-Homocysteine <=> L-Methionine. 5-Methyltetrahydropteroyltri-L-glutamate + L-Homocysteine <=> Tetrahydropteroyltri-L-glutamate + L-Methionine (R04405, EC 2.1.1.14). Catalysed by 5-methyltetrahydropteroyltriglutamate--homocysteine methyltransferase: AK829_01705, AK829_08060, AK829_09755.
D-Glycerate <=> 2-Phospho-D-glycerate. D-Glycerate + ATP <=> 2-Phospho-D-glycerate + ADP (R08572, EC 2.7.1.165). Catalysed by glycerate 2-kinase: AK829_01910.
2-Phospho-D-glycerate <=> Phosphoenolpyruvate. 2-Phospho-D-glycerate <=> Phosphoenolpyruvate + H2O (R00658, EC 4.2.1.11). Catalysed by enolase 1/2/3: eno (AK829_00820).
2-Phospho-D-glycerate <=> 3-Phospho-D-glycerate (R01518, EC 5.4.2.11). Catalysed by 2,3-bisphosphoglycerate-dependent phosphoglycerate mutase: gpmA (AK829_08770).
Ammonia <=> L-Glutamine. L-Glutamine + H2O <=> L-Glutamate + Ammonia (R00256, EC 3.5.1.2, 6.3.5.5). Catalysed by carbamoyl-phosphate synthase large subunit: carB; phosphoribosylformylglycinamidine synthase subunit PurQ / glutaminase: AK829_11935.
L-Proline <=> (S)-1-Pyrroline-5-carboxylate. L-Proline + NAD+ <=> (S)-1-Pyrroline-5-carboxylate + NADH + H+ (R01248, EC 1.5.1.2). Catalysed by pyrroline-5-carboxylate reductase: AK829_08740.
L-Proline <=> (S)-1-Pyrroline-5-carboxylate. L-Proline + NADP+ <=> (S)-1-Pyrroline-5-carboxylate + NADPH + H+ (R01251, EC 1.5.1.2). Catalysed by pyrroline-5-carboxylate reductase: AK829_08740.
ATP + Glycerol <=> ADP + sn-Glycerol 3-phosphate (R00847, EC 2.7.1.30). Catalysed by glycerol kinase: glpK (AK829_10725).
Links sn-Glycerol 3-phosphate and Glycerol. sn-Glycerol 3-phosphate + H2O <=> Glycerol + Orthophosphate (R00841, EC 3.1.3.21). Catalysed by glycerol-1-phosphatase: AK829_03815.
Phosphatidate <=> CDP-diacylglycerol. CTP + Phosphatidate <=> Diphosphate + CDP-diacylglycerol (R01799, EC 2.7.7.41). Catalysed by phosphatidate cytidylyltransferase: AK829_02085.
Phosphatidate <=> 1-Acyl-sn-glycerol 3-phosphate. Phosphatidate + CoA <=> 1-Acyl-sn-glycerol 3-phosphate + Acyl-CoA (R02241, EC 2.3.1.51). Catalysed by 1-acyl-sn-glycerol-3-phosphate acyltransferase: AK829_01470.
Links Triacylglycerol and 1,2-Diacyl-sn-glycerol. Triacylglycerol + CoA <=> 1,2-Diacyl-sn-glycerol + Acyl-CoA (R02251, EC 2.3.1.20). Catalysed by diacylglycerol O-acyltransferase / trehalose O-mycolyltransferase / mycolyltransferase Ag85: AK829_10880.
ADP <=> ATP. ATP + NDP <=> ADP + Nucleoside triphosphate (R00331, EC 2.7.4.6). Catalysed by nucleoside-diphosphate kinase: AK829_00430.
L-Glutamate 5-semialdehyde <=> L-Glutamyl 5-phosphate. L-Glutamate 5-semialdehyde + Orthophosphate + NADP+ <=> L-Glutamyl 5-phosphate + NADPH + H+ (R03313, EC 1.2.1.41). Catalysed by glutamate-5-semialdehyde dehydrogenase: AK829_00470.
N-Acetyl-L-glutamate 5-semialdehyde <=> N-Acetyl-L-glutamate 5-phosphate. N-Acetyl-L-glutamate 5-semialdehyde + Orthophosphate + NADP+ <=> N-Acetyl-L-glutamate 5-phosphate + NADPH + H+ (R03443, EC 1.2.1.38). Catalysed by N-acetyl-gamma-glutamyl-phosphate reductase: AK829_03900.
sn-Glycerol 3-phosphate <=> Glycerone phosphate. sn-Glycerol 3-phosphate + NAD+ <=> Glycerone phosphate + NADH + H+ (R00842, EC 1.1.1.94). Catalysed by glycerol-3-phosphate dehydrogenase (NAD(P)+): AK829_04120.
sn-Glycerol 3-phosphate <=> Glycerone phosphate. sn-Glycerol 3-phosphate + NADP+ <=> Glycerone phosphate + NADPH + H+ (R00844, EC 1.1.1.94). Catalysed by glycerol-3-phosphate dehydrogenase (NAD(P)+): AK829_04120.
D-Ribulose 5-phosphate <=> D-Xylulose 5-phosphate (R01529, EC 5.1.3.1). Catalysed by ribulose-phosphate 3-epimerase: AK829_03095.
2-Polyprenyl-6-methoxy-1,4-benzoquinone <=> 2-Polyprenyl-3-methyl-6-methoxy-1,4-benzoquinone. 2-Polyprenyl-6-methoxy-1,4-benzoquinone + S-Adenosyl-L-methionine <=> 2-Polyprenyl-3-methyl-6-methoxy-1,4-benzoquinone + S-Adenosyl-L-homocysteine (R08774). Catalysed by demethylmenaquinone methyltransferase / 2-methoxy-6-polyprenyl-1,4-benzoquinol methylase: AK829_08340.
D-Fructose 6-phosphate <=> D-Fructose 1,6-bisphosphate. ATP + D-Fructose 6-phosphate <=> ADP + D-Fructose 1,6-bisphosphate (R00756, EC 2.7.1.11). Catalysed by ATP-dependent phosphofructokinase / diphosphate-dependent phosphofructokinase: AK829_04395.
D-Fructose 1,6-bisphosphate <=> Glycerone phosphate + D-Glyceraldehyde 3-phosphate (R01068, EC 4.1.2.13). Catalysed by fructose-bisphosphate aldolase, class II: AK829_11375.
D-Glyceraldehyde 3-phosphate <=> Glycerone phosphate (R01015, EC 5.3.1.1). Catalysed by triosephosphate isomerase (TIM): AK829_03155.
D-Glyceraldehyde 3-phosphate <=> 3-Phospho-D-glyceroyl phosphate. D-Glyceraldehyde 3-phosphate + Orthophosphate + NAD+ <=> 3-Phospho-D-glyceroyl phosphate + NADH + H+ (R01061, EC 1.2.1.12). Catalysed by glyceraldehyde 3-phosphate dehydrogenase (phosphorylating): AK829_03145, AK829_05755.
D-Ribose 5-phosphate <=> 5-Phospho-alpha-D-ribose 1-diphosphate. ATP + D-Ribose 5-phosphate <=> AMP + 5-Phospho-alpha-D-ribose 1-diphosphate (R01049, EC 2.7.6.1). Catalysed by ribose-phosphate pyrophosphokinase: AK829_05640.
D-Ribose 5-phosphate <=> D-Ribulose 5-phosphate (R01056, EC 5.3.1.6). Catalysed by ribose 5-phosphate isomerase B: AK829_00330.
D-Glyceraldehyde 3-phosphate + Sedoheptulose 7-phosphate <=> D-Erythrose 4-phosphate + D-Fructose 6-phosphate. Sedoheptulose 7-phosphate + D-Glyceraldehyde 3-phosphate <=> D-Erythrose 4-phosphate + D-Fructose 6-phosphate (R08575, EC 2.2.1.2). Catalysed by transaldolase: AK829_03180.
D-Fructose 6-phosphate <=> D-Fructose 1,6-bisphosphate. D-Fructose 1,6-bisphosphate + H2O <=> D-Fructose 6-phosphate + Orthophosphate (R00762, EC 3.1.3.11). Catalysed by fructose-1,6-bisphosphatase II: glpX (AK829_05495).
D-Fructose 6-phosphate <=> D-Fructose 1,6-bisphosphate. Diphosphate + D-Fructose 6-phosphate <=> Orthophosphate + D-Fructose 1,6-bisphosphate (R00764, EC 2.7.1.90). Catalysed by ATP-dependent phosphofructokinase / diphosphate-dependent phosphofructokinase: AK829_04395.
2-Oxoadipate <=> Glutaryl-CoA. 2-Oxoadipate + CoA + NAD+ <=> Glutaryl-CoA + CO2 + NADH + H+ (R01933, EC 1.2.1.-). Catalysed by dihydrolipoyl dehydrogenase: AK829_08860.
Glutaryl-CoA <=> Crotonoyl-CoA. Glutaryl-CoA + Electron-transferring flavoprotein <=> Crotonoyl-CoA + Reduced electron-transferring flavoprotein + CO2 (R02488, EC 1.3.8.6). Catalysed by glutaryl-CoA dehydrogenase: AK829_03505.
Indole <=> L-Tryptophan. L-Serine + Indole <=> L-Tryptophan + H2O (R00674, EC 4.2.1.20). Catalysed by tryptophan synthase alpha chain: AK829_10015; tryptophan synthase beta chain: AK829_08125, AK829_10020.
Propanoyl-CoA <=> (S)-Methylmalonyl-CoA. ATP + Propanoyl-CoA + HCO3- <=> ADP + Orthophosphate + (S)-Methylmalonyl-CoA (R01859, EC 6.4.1.3). Catalysed by acetyl-CoA/propionyl-CoA/long-chain acyl-CoA carboxylase, biotin carboxylase, biotin carboxyl carrier protein: AK829_07290, AK829_07425; propionyl-CoA/long-chain acyl-CoA carboxylase carboxyl transferase subunit: AK829_07240, AK829_07415.
Prephenate <=> 3-(4-Hydroxyphenyl)pyruvate. Prephenate + NAD+ <=> 3-(4-Hydroxyphenyl)pyruvate + CO2 + NADH + H+ (R01728, EC 1.3.1.12). Catalysed by prephenate dehydrogenase: AK829_09345.
Isocitrate <=> Oxalosuccinate. Isocitrate + NADP+ <=> Oxalosuccinate + NADPH + H+ (R01899, EC 1.1.1.42). Catalysed by isocitrate dehydrogenase: AK829_07460.
Oxalosuccinate <=> 2-Oxoglutarate. Oxalosuccinate <=> 2-Oxoglutarate + CO2 (R00268, EC 1.1.1.42). Catalysed by isocitrate dehydrogenase: AK829_07460.
(S)-Malate <=> Oxaloacetate. (S)-Malate + Quinone <=> Oxaloacetate + Hydroquinone (R00361, EC 1.1.5.4). Catalysed by malate dehydrogenase (quinone): AK829_02145.
(S)-Malate <=> Fumarate. (S)-Malate <=> Fumarate + H2O (R01082, EC 4.2.1.2). Catalysed by fumarate hydratase, class II: aspA (AK829_05505).
D-Glucose 1-phosphate <=> alpha-D-Glucose 6-phosphate (R00959, EC 5.4.2.2). Catalysed by phosphoglucomutase: AK829_00030.
alpha-D-Glucose 6-phosphate <=> beta-D-Glucose 6-phosphate (R02739, EC 5.1.3.15, 5.3.1.9). Catalysed by glucose-6-phosphate 1-epimerase: AK829_00545; glucose-6-phosphate isomerase: AK829_06070.
beta-D-Glucose 6-phosphate <=> D-Glucono-1,5-lactone 6-phosphate. beta-D-Glucose 6-phosphate + NADP+ <=> D-Glucono-1,5-lactone 6-phosphate + NADPH + H+ (R02736, EC 1.1.1.363, 1.1.1.49). Catalysed by glucose-6-phosphate 1-dehydrogenase: AK829_03175.
D-Glucono-1,5-lactone 6-phosphate <=> 6-Phospho-D-gluconate. D-Glucono-1,5-lactone 6-phosphate + H2O <=> 6-Phospho-D-gluconate (R02035, EC 3.1.1.31). Catalysed by 6-phosphogluconolactonase: AK829_03165.
6-Phospho-D-gluconate <=> D-Ribulose 5-phosphate. 6-Phospho-D-gluconate + NADP+ <=> D-Ribulose 5-phosphate + CO2 + NADPH + H+ (R01528, EC 1.1.1.44). Catalysed by 6-phosphogluconate dehydrogenase: AK829_03660.
6-Phospho-D-gluconate <=> D-Ribulose 5-phosphate. 6-Phospho-D-gluconate + NAD+ <=> D-Ribulose 5-phosphate + CO2 + NADH + H+ (R10221, EC 1.1.1.343). Catalysed by 6-phosphogluconate dehydrogenase: AK829_03660.
beta-D-Glucose 6-phosphate <=> D-Glucono-1,5-lactone 6-phosphate. beta-D-Glucose 6-phosphate + NAD+ <=> D-Glucono-1,5-lactone 6-phosphate + NADH + H+ (R10907, EC 1.1.1.363). Catalysed by glucose-6-phosphate 1-dehydrogenase: AK829_03175.
alpha-D-Glucose 6-phosphate <=> beta-D-Fructose 6-phosphate (R02740, EC 5.3.1.9). Catalysed by glucose-6-phosphate isomerase: AK829_06070.
alpha-D-Glucose 6-phosphate <=> D-Fructose 6-phosphate (R13199, EC 5.3.1.9). Catalysed by glucose-6-phosphate isomerase: AK829_06070.
D-Glucose 1-phosphate <=> D-Glucose 6-phosphate (R08639, EC 5.4.2.2). Catalysed by phosphoglucomutase: AK829_00030.
D-Glucose 6-phosphate <=> D-Glucose. ATP + D-Glucose <=> ADP + D-Glucose 6-phosphate (R00299, EC 2.7.1.2). Catalysed by glucokinase: AK829_01465.
D-Glucose 6-phosphate <=> D-Fructose 6-phosphate (R00771, EC 5.3.1.9). Catalysed by glucose-6-phosphate isomerase: AK829_06070.
1D-myo-Inositol 3-phosphate <=> myo-Inositol. 1D-myo-Inositol 3-phosphate + H2O <=> myo-Inositol + Orthophosphate (R01187, EC 3.1.3.25). Catalysed by myo-inositol-1(or 4)-monophosphatase: AK829_01825, AK829_02650.
Starch <=> D-Glucose 1-phosphate. Starch + Orthophosphate <=> Amylose + D-Glucose 1-phosphate (R02111, EC 2.4.1.1). Catalysed by glycogen phosphorylase: AK829_01890; 4-alpha-glucanotransferase: AK829_00640.
Starch <=> Maltose + Dextrin. Starch <=> Dextrin + Maltose (R02112, EC 3.2.1.1). Catalysed by maltose alpha-D-glucosyltransferase / alpha-amylase: AK829_00595.
Maltodextrin <=> Maltose. Maltodextrin + H2O <=> Maltose (R11262, EC 3.2.1.1). Catalysed by maltose alpha-D-glucosyltransferase / alpha-amylase: AK829_00595.
L-Homoserine <=> O-Succinyl-L-homoserine. Succinyl-CoA + L-Homoserine <=> CoA + O-Succinyl-L-homoserine (R01777, EC 2.3.1.46). Catalysed by homoserine O-acetyltransferase/O-succinyltransferase: AK829_07480.
O-Succinyl-L-homoserine <=> Succinate + L-Cystathionine. O-Succinyl-L-homoserine + L-Cysteine <=> L-Cystathionine + Succinate (R03260, EC 2.5.1.48). Catalysed by cystathionine gamma-synthase: AK829_00310.
Succinate <=> Fumarate. Quinone + Succinate <=> Hydroquinone + Fumarate (R02164, EC 1.3.5.1). Catalysed by succinate dehydrogenase flavoprotein subunit: sdhA (AK829_08845); succinate dehydrogenase iron-sulfur subunit: AK829_08840; succinate dehydrogenase cytochrome b subunit: AK829_08850.
Succinate <=> Succinyl-CoA. Succinyl-CoA + Acetate <=> Acetyl-CoA + Succinate (R10343, EC 2.8.3.18). Catalysed by succinyl-CoA:acetate CoA-transferase: AK829_12020.
L-Threonine <=> 2-Oxobutanoate. L-Threonine <=> 2-Oxobutanoate + Ammonia (R00996, EC 4.3.1.19). Catalysed by threonine dehydratase: AK829_01725.
Fe-coproporphyrin III <=> Coproporphyrin III. Fe-coproporphyrin III + 2 H+ <=> Coproporphyrin III + Fe2+ (R11329, EC 4.99.1.9). Catalysed by protoporphyrin/coproporphyrin ferrochelatase: AK829_03330.
AMP <=> ADP. ATP + AMP <=> 2 ADP (R00127, EC 2.7.4.3). Catalysed by adenylate kinase: AK829_07905.
IMP <=> 1-(5'-Phosphoribosyl)-5-formamido-4-imidazolecarboxamide. IMP + H2O <=> 1-(5'-Phosphoribosyl)-5-formamido-4-imidazolecarboxamide (R01127, EC 3.5.4.10). Catalysed by phosphoribosylaminoimidazolecarboxamide formyltransferase / IMP cyclohydrolase: purH (AK829_06030).
IMP <=> Xanthosine 5'-phosphate. IMP + NAD+ + H2O <=> Xanthosine 5'-phosphate + NADH + H+ (R01130, EC 1.1.1.205). Catalysed by IMP dehydrogenase: AK829_07695, AK829_07700.
Xanthosine 5'-phosphate <=> Xanthine. Xanthosine 5'-phosphate + Diphosphate <=> Xanthine + 5-Phospho-alpha-D-ribose 1-diphosphate (R02142, EC 2.4.2.8). Catalysed by hypoxanthine phosphoribosyltransferase: AK829_11675.
Xanthosine 5'-phosphate <=> Xanthosine. Xanthosine 5'-phosphate + H2O <=> Xanthosine + Orthophosphate (R02719, EC 3.1.3.5). Catalysed by 5'-nucleotidase: AK829_02840.
Xanthosine <=> Xanthine. Xanthosine + H2O <=> Xanthine + D-Ribose (R02143, EC 3.2.2.1). Catalysed by purine nucleosidase: AK829_04910.
Xanthosine <=> Xanthine. Xanthosine + Orthophosphate <=> Xanthine + alpha-D-Ribose 1-phosphate (R02297, EC 2.4.2.1). Catalysed by purine-nucleoside phosphorylase: AK829_00240.
Sulfate <=> Adenylyl sulfate. ATP + Sulfate <=> Diphosphate + Adenylyl sulfate (R00529, EC 2.7.7.4). Catalysed by sulfate adenylyltransferase subunit 1: AK829_11145; sulfate adenylyltransferase subunit 2: AK829_11140.
L-Asparagine <=> L-Aspartate. ATP + L-Aspartate + L-Glutamine + H2O <=> AMP + Diphosphate + L-Asparagine + L-Glutamate (R00578, EC 6.3.5.4). Catalysed by asparagine synthase (glutamine-hydrolysing): AK829_01415.
(S)-Lactate <=> Pyruvate. (S)-Lactate + NAD+ <=> Pyruvate + NADH + H+ (R00703, EC 1.1.1.27). Catalysed by L-lactate dehydrogenase: ldh (AK829_04865).
5-Phosphoribosylamine <=> 5-Phospho-alpha-D-ribose 1-diphosphate. 5-Phosphoribosylamine + Diphosphate + L-Glutamate <=> L-Glutamine + 5-Phospho-alpha-D-ribose 1-diphosphate + H2O (R01072, EC 2.4.2.14). Catalysed by amidophosphoribosyltransferase: AK829_11955.
L-Leucine <=> 4-Methyl-2-oxopentanoate. L-Leucine + 2-Oxoglutarate <=> 4-Methyl-2-oxopentanoate + L-Glutamate (R01090, EC 2.6.1.42). Catalysed by branched-chain amino acid aminotransferase: AK829_01380.
beta-D-Glucose <=> beta-D-Glucose 6-phosphate. ATP + beta-D-Glucose <=> ADP + beta-D-Glucose 6-phosphate (R01600, EC 2.7.1.2). Catalysed by glucokinase: AK829_01465.
beta-D-Glucose <=> beta-D-Glucose 6-phosphate. Polyphosphate + beta-D-Glucose <=> Polyphosphate + beta-D-Glucose 6-phosphate (R02187, EC 2.7.1.63). Catalysed by polyphosphate glucokinase: AK829_02645.
Apo-[acyl-carrier protein] <=> Acyl-carrier protein. CoA + Apo-[acyl-carrier protein] <=> Adenosine 3',5'-bisphosphate + Acyl-carrier protein (R01625, EC 2.7.8.7). Catalysed by holo-[acyl-carrier protein] synthase: AK829_07410.
alpha-D-Glucose <=> alpha-D-Glucose 6-phosphate. ATP + alpha-D-Glucose <=> ADP + alpha-D-Glucose 6-phosphate (R01786, EC 2.7.1.2). Catalysed by glucokinase: AK829_01465.
alpha-D-Glucose <=> alpha-D-Glucose 6-phosphate. Polyphosphate + alpha-D-Glucose <=> Polyphosphate + alpha-D-Glucose 6-phosphate (R02189, EC 2.7.1.63). Catalysed by polyphosphate glucokinase: AK829_02645.
N-Acetylornithine <=> N-Acetyl-L-glutamate 5-semialdehyde. N-Acetylornithine + 2-Oxoglutarate <=> N-Acetyl-L-glutamate 5-semialdehyde + L-Glutamate (R02283, EC 2.6.1.11). Catalysed by acetylornithine/N-succinyldiaminopimelate aminotransferase: argD (AK829_03885).
(R,R)-Butane-2,3-diol <=> (R)-Acetoin. (R,R)-Butane-2,3-diol + NAD+ <=> (R)-Acetoin + NADH + H+ (R02946, EC 1.1.1.4). Catalysed by meso-butanediol dehydrogenase / (S,S)-butanediol dehydrogenase / diacetyl reductase: AK829_07195.
(S)-3-Hydroxybutanoyl-CoA <=> Crotonoyl-CoA. (S)-3-Hydroxybutanoyl-CoA <=> Crotonoyl-CoA + H2O (R03026, EC 4.2.1.17). Catalysed by enoyl-CoA hydratase: AK829_03520.
(S,S)-Butane-2,3-diol <=> (S)-Acetoin. (S,S)-Butane-2,3-diol + NAD+ <=> (S)-Acetoin + NADH + H+ (R03707, EC 1.1.1.76). Catalysed by meso-butanediol dehydrogenase / (S,S)-butanediol dehydrogenase / diacetyl reductase: AK829_07195.
5-Phosphoribosylamine <=> 5'-Phosphoribosylglycinamide. ATP + 5-Phosphoribosylamine + Glycine <=> ADP + Orthophosphate + 5'-Phosphoribosylglycinamide (R04144, EC 6.3.4.13). Catalysed by phosphoribosylamine---glycine ligase: AK829_11875.
5'-Phosphoribosylglycinamide <=> 5'-Phosphoribosyl-N-formylglycinamide. 10-Formyltetrahydrofolate + 5'-Phosphoribosylglycinamide <=> Tetrahydrofolate + 5'-Phosphoribosyl-N-formylglycinamide (R04325, EC 2.1.2.2). Catalysed by phosphoribosylglycinamide formyltransferase 1: AK829_06035.
5'-Phosphoribosyl-N-formylglycinamide <=> 2-(Formamido)-N1-(5'-phosphoribosyl)acetamidine. ATP + 5'-Phosphoribosyl-N-formylglycinamide + L-Glutamine + H2O <=> ADP + Orthophosphate + 2-(Formamido)-N1-(5'-phosphoribosyl)acetamidine + L-Glutamate (R04463, EC 6.3.5.3). Catalysed by phosphoribosylformylglycinamidine synthase subunit PurS: AK829_11930; phosphoribosylformylglycinamidine synthase subunit PurQ / glutaminase: AK829_11935; phosphoribosylformylglycinamidine synthase subunit PurL: AK829_11940.
2-(Formamido)-N1-(5'-phosphoribosyl)acetamidine <=> Aminoimidazole ribotide. ATP + 2-(Formamido)-N1-(5'-phosphoribosyl)acetamidine <=> ADP + Orthophosphate + Aminoimidazole ribotide (R04208, EC 6.3.3.1). Catalysed by phosphoribosylformylglycinamidine cyclo-ligase: AK829_11960.
Aminoimidazole ribotide <=> 5-Carboxyamino-1-(5-phospho-D-ribosyl)imidazole. ATP + Aminoimidazole ribotide + HCO3- <=> ADP + Orthophosphate + 5-Carboxyamino-1-(5-phospho-D-ribosyl)imidazole (R07404, EC 6.3.4.18). Catalysed by 5-(carboxyamino)imidazole ribonucleotide synthase: AK829_07210.
5-Carboxyamino-1-(5-phospho-D-ribosyl)imidazole <=> 1-(5-Phospho-D-ribosyl)-5-amino-4-imidazolecarboxylate (R07405, EC 5.4.99.18). Catalysed by 5-(carboxyamino)imidazole ribonucleotide mutase: AK829_07205.
1-(5-Phospho-D-ribosyl)-5-amino-4-imidazolecarboxylate <=> 1-(5'-Phosphoribosyl)-5-amino-4-(N-succinocarboxamide)-imidazole. ATP + 1-(5-Phospho-D-ribosyl)-5-amino-4-imidazolecarboxylate + L-Aspartate <=> ADP + Orthophosphate + 1-(5'-Phosphoribosyl)-5-amino-4-(N-succinocarboxamide)-imidazole (R04591, EC 6.3.2.6). Catalysed by phosphoribosylaminoimidazole-succinocarboxamide synthase: AK829_11890.
1-(5'-Phosphoribosyl)-5-amino-4-(N-succinocarboxamide)-imidazole <=> 1-(5'-Phosphoribosyl)-5-amino-4-imidazolecarboxamide. 1-(5'-Phosphoribosyl)-5-amino-4-(N-succinocarboxamide)-imidazole <=> Fumarate + 1-(5'-Phosphoribosyl)-5-amino-4-imidazolecarboxamide (R04559, EC 4.3.2.2). Catalysed by adenylosuccinate lyase: AK829_11880.
1-(5'-Phosphoribosyl)-5-amino-4-imidazolecarboxamide <=> 1-(5'-Phosphoribosyl)-5-formamido-4-imidazolecarboxamide. 10-Formyltetrahydrofolate + 1-(5'-Phosphoribosyl)-5-amino-4-imidazolecarboxamide <=> Tetrahydrofolate + 1-(5'-Phosphoribosyl)-5-formamido-4-imidazolecarboxamide (R04560, EC 2.1.2.3). Catalysed by phosphoribosylaminoimidazolecarboxamide formyltransferase / IMP cyclohydrolase: purH.
5'-Phosphoribosylglycinamide <=> 5'-Phosphoribosyl-N-formylglycinamide. Formate + ATP + 5'-Phosphoribosylglycinamide <=> ADP + Orthophosphate + 5'-Phosphoribosyl-N-formylglycinamide (R06974, EC 6.3.1.21). Catalysed by phosphoribosylglycinamide formyltransferase 2: AK829_11425.
(2S,3S)-3-Hydroxy-2-methylbutanoyl-CoA <=> 2-Methylbut-2-enoyl-CoA. (2S,3S)-3-Hydroxy-2-methylbutanoyl-CoA <=> 2-Methylbut-2-enoyl-CoA + H2O (R04204, EC 4.2.1.17). Catalysed by enoyl-CoA hydratase: AK829_03520.
2-Octaprenyl-6-methoxy-1,4-benzoquinone <=> 2-Octaprenyl-3-methyl-6-methoxy-1,4-benzoquinone. 2-Octaprenyl-6-methoxy-1,4-benzoquinone + S-Adenosyl-L-methionine <=> 2-Octaprenyl-3-methyl-6-methoxy-1,4-benzoquinone + S-Adenosyl-L-homocysteine (R04990). Catalysed by demethylmenaquinone methyltransferase / 2-methoxy-6-polyprenyl-1,4-benzoquinol methylase: AK829_08340.
meso-2,3-Butanediol <=> (R)-Acetoin. meso-2,3-Butanediol + NAD+ <=> (R)-Acetoin + NADH + H+ (R10505, EC 1.1.1.-). Catalysed by meso-butanediol dehydrogenase / (S,S)-butanediol dehydrogenase / diacetyl reductase: AK829_07195.
Very-long-chain acyl-CoA <=> Very-long-chain alpha-carboxyacyl-CoA. ATP + Very-long-chain acyl-CoA + HCO3- <=> ADP + Orthophosphate + Very-long-chain alpha-carboxyacyl-CoA (R13256, EC 6.4.1.-). Catalysed by acetyl-CoA/propionyl-CoA/long-chain acyl-CoA carboxylase, biotin carboxylase, biotin carboxyl carrier protein: AK829_07290, AK829_07425; propionyl-CoA/long-chain acyl-CoA carboxylase carboxyl transferase subunit: AK829_07240, AK829_07415.
Trehalose monomycolate <=> Trehalose dimycolate + alpha,alpha-Trehalose. 2 Trehalose monomycolate <=> alpha,alpha-Trehalose + Trehalose dimycolate (R13277, EC 2.3.1.122). Catalysed by diacylglycerol O-acyltransferase / trehalose O-mycolyltransferase / mycolyltransferase Ag85: AK829_10880.
UDP-glucose <=> D-Glucose 1-phosphate. UTP + D-Glucose 1-phosphate <=> Diphosphate + UDP-glucose (R00289, EC 2.7.7.9). Catalysed by UTP--glucose-1-phosphate uridylyltransferase: AK829_05940.
Sucrose <=> D-Fructose. Sucrose + H2O <=> D-Fructose + D-Glucose (R00801, EC 3.2.1.26). Catalysed by beta-fructofuranosidase: AK829_04995.
Links UDP-glucose and UDP-6-sulfoquinovose. UDP-glucose + Sulfite <=> UDP-6-sulfoquinovose + H2O (R05775, EC 3.13.1.1). Catalysed by UDP-sulfoquinovose synthase: AK829_05745.
Enzyme N6-(dihydrolipoyl)lysine + NAD+ <=> Enzyme N6-(lipoyl)lysine + NADH + H+ (R07618, EC 1.8.1.4). Catalysed by dihydrolipoyl dehydrogenase: AK829_08860.

This pathway is Biosynthesis of secondary metabolites - Corynebacterium riegelii.
KEGG pathway crie01110

[Modules complete in this genome]
Valine/isoleucine biosynthesis, pyruvate => valine / 2-oxobutanoate => isoleucine (M00019)
Cysteine biosynthesis, serine => cysteine (M00021)
Tryptophan biosynthesis, chorismate => tryptophan (M00023)
C10-C20 isoprenoid biosynthesis, bacteria (M00364)
C10-C20 isoprenoid biosynthesis, archaea (M00365)
Histidine biosynthesis, PRPP => histidine (M00026)
Threonine biosynthesis, aspartate => homoserine => threonine (M00018)
C5 isoprenoid biosynthesis, non-mevalonate pathway (M00096)
Leucine biosynthesis, 2-oxoisovalerate => 2-oxoisocaproate (M00432)
dTDP-L-Rha biosynthesis, Glc-1P => dTDP-L-Rha (M00793)
